One subsystem of Path2Models BMID000000142678, a genome-scale metabolic model of Desulfovibrio hydrothermalis AM13 = DSM 14728: 5 reactions and 8 genes.
The model assigns no subsystems; reactions are grouped by the KEGG pathway of their KEGG reaction, so a group may be only a fragment of its pathway. Arrows are two-way because the pipeline did not curate directions.

1. 5,10-Methylenetetrahydrofolate:glycine hydroxymethyltransferase, EC 2.1.2.1
   (6R)-5,10-methylenetetrahydrofolate + H2O + glycine <=> L-serine + (6S)-5,6,7,8-tetrahydrofolate  (intracellular)
   Genes: DESAM_20245 or DESAM_22644 or DESAM_22325
   KEGG R00945

2. (5-Glutamyl)-peptide:amino-acid 5-glutamyltransferase, EC 2.3.2.2
   H2O + gamma-Glutamyl-beta-cyanoalanine <=> H(+) + 3-cyano-L-alaninate + L-glutamate  (intracellular)
   Genes: DESAM_20232
   KEGG R03970

3. gamma-Glutamyl-beta-aminopropiononitrile amidohydrolase, EC 2.3.2.2
   H2O + gamma-glutamyl-beta-aminopropiononitrile <=> β-aminopropionitrile + L-glutamate  (intracellular)
   Genes: DESAM_20232
   KEGG R03971

4. L-Asparagine amidohydrolase, EC 3.5.1.1, 3.5.1.38, 3.5.5.4
   NH4(+) + L-aspartate(1-) <=> L-asparagine zwitterion + H2O  (intracellular)
   Genes: DESAM_21278 or DESAM_20295 or DESAM_20696 or DESAM_20962
   KEGG R00485

5. L-aspartate:ammonia ligase (AMP-forming), EC 6.3.1.1, 6.3.5.4
   H(+) + diphosphate(3-) + AMP + L-asparagine zwitterion <=> NH4(+) + ATP + L-aspartate(1-)  (intracellular)
   Genes: DESAM_20295 or DESAM_20696 or DESAM_20962 or DESAM_21278
   KEGG R00483

Genes: DESAM_21278, DESAM_20295, DESAM_20696, DESAM_20962, DESAM_20245, DESAM_22644, DESAM_22325, DESAM_20232

Subsystem: Cyanoamino acid metabolism